Lysine degradation in an organism or community that the file does not name
Subsystem of Genome-scale metabolic model of Lipomyces starkeyi (LabFisUFV/lista-GEM), a genome-scale metabolic model of an organism or community that the file does not name. It holds 18 reactions and 21 genes.

- 2 acetyl-CoA → acetoacetyl-CoA + coenzyme A in the cytoplasm. acetyl-CoA C-acetyltransferase (EC 2.3.1.9), encoded by ODQ70042.1 or ODQ73140.1 or ODQ74452.1 or ODQ76795.1. Included by getModelFromHomology
- 2 acetyl-CoA → acetoacetyl-CoA + coenzyme A in the mitochondrion. acetyl-CoA C-acetyltransferase (EC 2.3.1.9), encoded by ODQ70042.1 or ODQ73140.1 or ODQ74452.1 or ODQ76795.1. Included by getModelFromHomology
- acetaldehyde + H2O + NAD → acetate + 2 H+ + NADH in the mitochondrion. aldehyde dehydrogenase (acetylaldehyde, NAD) (EC 1.2.1.5), encoded by ODQ69191.1 or ODQ69510.1 or ODQ70419.1 or ODQ71777.1 or ODQ72007.1 or ODQ73381.1 or ODQ75322.1 or ODQ69510.1 or ODQ70419.1 or ODQ72007.1 or ODQ73381.1 or ODQ75322.1 or ODQ69191.1 or ODQ69510.1 or ODQ70419.1 or ODQ72007.1 or ODQ73381.1 or ODQ75322.1 or ODQ69191.1 or ODQ69510.1 or ODQ70419.1 or ODQ72007.1 or ODQ73381.1 or ODQ75322.1. Included by getModelFromHomology
- acetaldehyde + H2O + NADP(+) → acetate + 2 H+ + NADPH in the mitochondrion. aldehyde dehydrogenase (acetylaldehyde, NADP) (EC 1.2.1.5), encoded by ODQ69191.1 or ODQ69510.1 or ODQ70419.1 or ODQ71777.1 or ODQ72007.1 or ODQ73381.1 or ODQ75322.1 or ODQ69510.1 or ODQ70419.1 or ODQ72007.1 or ODQ73381.1 or ODQ75322.1 or ODQ69191.1 or ODQ69510.1 or ODQ70419.1 or ODQ72007.1 or ODQ73381.1 or ODQ75322.1 or ODQ69191.1 or ODQ69510.1 or ODQ70419.1 or ODQ72007.1 or ODQ73381.1 or ODQ75322.1. Included by getModelFromHomology
- H2O + indol-3-ylacetaldehyde + NAD → 2 H+ + indole-3-acetate + NADH in the mitochondrion. aldehyde dehydrogenase (indole-3-acetaldehyde, NAD) (EC 1.2.1.5), encoded by ODQ69191.1 or ODQ69510.1 or ODQ70419.1 or ODQ71777.1 or ODQ72007.1 or ODQ73381.1 or ODQ75322.1 or ODQ69510.1 or ODQ70419.1 or ODQ72007.1 or ODQ73381.1 or ODQ75322.1 or ODQ69191.1 or ODQ69510.1 or ODQ70419.1 or ODQ72007.1 or ODQ73381.1 or ODQ75322.1 or ODQ69191.1 or ODQ69510.1 or ODQ70419.1 or ODQ72007.1 or ODQ73381.1 or ODQ75322.1. Included by getModelFromHomology
- H2O + indol-3-ylacetaldehyde + NADP(+) → 2 H+ + indole-3-acetate + NADPH in the mitochondrion. aldehyde dehydrogenase (indole-3-acetaldehyde, NADP) (EC 1.2.1.5), encoded by ODQ69191.1 or ODQ69510.1 or ODQ70419.1 or ODQ71777.1 or ODQ72007.1 or ODQ73381.1 or ODQ75322.1 or ODQ69510.1 or ODQ70419.1 or ODQ72007.1 or ODQ73381.1 or ODQ75322.1 or ODQ69191.1 or ODQ69510.1 or ODQ70419.1 or ODQ72007.1 or ODQ73381.1 or ODQ75322.1 or ODQ69191.1 or ODQ69510.1 or ODQ70419.1 or ODQ72007.1 or ODQ73381.1 or ODQ75322.1. Included by getModelFromHomology
- 4-aminobutanal + H2O + NAD → gamma-aminobutyrate + 2 H+ + NADH in the mitochondrion. Aminobutyraldehyde dehydrogenase (EC 1.2.1.5), encoded by ODQ69191.1 or ODQ69510.1 or ODQ70419.1 or ODQ71777.1 or ODQ72007.1 or ODQ73381.1 or ODQ75322.1 or ODQ69510.1 or ODQ70419.1 or ODQ72007.1 or ODQ73381.1 or ODQ75322.1 or ODQ69191.1 or ODQ69510.1 or ODQ70419.1 or ODQ72007.1 or ODQ73381.1 or ODQ75322.1 or ODQ69191.1 or ODQ69510.1 or ODQ70419.1 or ODQ72007.1 or ODQ73381.1 or ODQ75322.1. Included by getModelFromHomology
- H+ + L-allysine + L-glutamate + NADPH → H2O + L-saccharopine + NADP(+) in the cytoplasm. saccharopine dehydrogenase (NADP, L-glutamate forming) (EC 1.5.1.10), encoded by ODQ73895.1 or ODQ74455.1 or ODQ76371.1. Included by getModelFromHomology
- H2O + L-saccharopine + NAD → 2-oxoglutarate + H+ + L-lysine + NADH in the cytoplasm. saccharopine dehydrogenase (NAD, L-lysine forming) (EC 1.5.1.7), encoded by ODQ71335.1. Included by getModelFromHomology
- acetaldehyde + H2O + NADP(+) → acetate + 2 H+ + NADPH in the cytoplasm. aldehyde dehydrogenase (acetaldehyde, NADP) (EC 1.2.1.4), encoded by ODQ69510.1 or ODQ70419.1 or ODQ72007.1 or ODQ73381.1 or ODQ75322.1 or ODQ69191.1 or ODQ69510.1 or ODQ70419.1 or ODQ72007.1 or ODQ73381.1 or ODQ75322.1 or ODQ69191.1 or ODQ69510.1 or ODQ70419.1 or ODQ72007.1 or ODQ73381.1 or ODQ75322.1. Included by getModelFromHomology
- H2O + indol-3-ylacetaldehyde + NADP(+) → 2 H+ + indole-3-acetate + NADPH in the cytoplasm. aldehyde dehydrogenase (indole-3-acetaldehyde, NADP) (EC 1.2.1.4), encoded by ODQ69510.1 or ODQ70419.1 or ODQ72007.1 or ODQ73381.1 or ODQ75322.1 or ODQ69191.1 or ODQ69510.1 or ODQ70419.1 or ODQ72007.1 or ODQ73381.1 or ODQ75322.1 or ODQ69191.1 or ODQ69510.1 or ODQ70419.1 or ODQ72007.1 or ODQ73381.1 or ODQ75322.1. Included by getModelFromHomology
- H2O + NADP(+) + succinic semialdehyde → 2 H+ + NADPH + succinate in the cytoplasm. succinate-semialdehyde dehydrogenase (NADP) (EC 1.2.1.16), encoded by ODQ69191.1 or ODQ69510.1 or ODQ70419.1 or ODQ71777.1 or ODQ72007.1 or ODQ73381.1 or ODQ75322.1. Included by getModelFromHomology
- 2-oxoadipic acid + coenzyme A + NAD → glutaryl-CoA + carbon dioxide + NADH in the mitochondrion. 2-oxoadipate dehydrogenase (EC 1.3.8.6), encoded by ODQ69228.1. Included by getModelFromHomology
- crotonoyl-CoA + H2O ⇌ (S)-3-hydroxybutanoyl-CoA in the mitochondrion. crotonyl-CoA hydratase (EC 4.2.1.17), encoded by ODQ69730.1 or ODQ69730.1. Included by getModelFromHomology
- (S)-3-hydroxybutanoyl-CoA + NAD → acetoacetyl-CoA + H+ + NADH in the mitochondrion. (S)-3-Hydroxybutanoyl-CoA oxidoreductase (EC 1.1.1.35), encoded by ODQ71633.1 or ODQ71633.1. Included by getModelFromHomology
- dihydrolipoamide + NAD → H+ + lipoamide + NADH in the mitochondrion. glycine-cleavage complex (lipoamide) (EC 1.2.4.2, 1.4.4.2, 1.8.1.4, 2.1.2.10, 2.3.1.61), encoded by (ODQ72966.1 and ODQ76554.1 and ODQ74141.1) or (ODQ72966.1 and ODQ76554.1 and ODQ74141.1) or ODQ74141.1. Included by getModelFromHomology
- 2-oxoglutarate + H+ + lipoamide → carbon dioxide + S(8)-succinyldihydrolipoamide in the mitochondrion. oxoglutarate dehydrogenase (lipoamide) (EC 1.2.4.2, 1.8.1.4, 2.3.1.61), encoded by ODQ72966.1 and ODQ76554.1 and ODQ74141.1. Included by getModelFromHomology
- coenzyme A + S(8)-succinyldihydrolipoamide → dihydrolipoamide + succinyl-CoA in the mitochondrion. oxoglutarate dehydrogenase (dihydrolipoamide S-succinyltransferase) (EC 1.2.4.2, 1.8.1.4, 2.3.1.61), encoded by ODQ72966.1 and ODQ76554.1 and ODQ74141.1. Included by getModelFromHomology

Genes: ODQ70042.1, ODQ73140.1, ODQ74452.1, ODQ76795.1, ODQ69510.1, ODQ70419.1, ODQ72007.1, ODQ73381.1, ODQ75322.1, ODQ69191.1, ODQ71777.1, ODQ72966.1, ODQ76554.1, ODQ74141.1, ODQ71335.1, ODQ73895.1, ODQ74455.1, ODQ76371.1, ODQ69228.1, ODQ69730.1, ODQ71633.1